Cardiolipin Biosynthesis CL(i-13:0/i-13:0/i-15:0/a-21:0) (SMP0057372, PW058293)

Organism: Homo sapiens
Category: Disease

Summary
Cardiolipin (CL) is an important component of the inner mitochondrial membrane where it constitutes about 20% of the total lipid composition. It is essential for the optimal function of numerous enzymes that are involved in mitochondrial energy metabolism. (Wikipedia) Cardiolipin biosynthesis occurs mainly in the mitochondria, but there also exists an alternative synthesis route for CDP-diacylglycerol that takes place in the endoplasmic reticulum. This second route may supplement this pathway. All membrane-localized enzymes are coloured dark green in the image. First, dihydroxyacetone phosphate (or glycerone phosphate) from glycolysis is used by the cytosolic enzyme glycerol-3-phosphate dehydrogenase [NAD(+)] to synthesize sn-glycerol 3-phosphate. Second, the mitochondrial outer membrane enzyme glycerol-3-phosphate acyltransferase esterifies an acyl-group to the sn-1 position of sn-glycerol 3-phosphate to form 1-acyl-sn-glycerol 3-phosphate (lysophosphatidic acid or LPA). Third, the enzyme 1-acyl-sn-glycerol-3-phosphate acyltransferase converts LPA into phosphatidic acid (PA or 1,2-diacyl-sn-glycerol 3-phosphate) by esterifying an acyl-group to the sn-2 position of the glycerol backbone. PA is then transferred to the inner mitochondrial membrane to continue cardiolipin synthesis. Fourth, magnesium-dependent phosphatidate cytidylyltransferase catalyzes the conversion of PA into CDP-diacylglycerol. Fifth, CDP-diacylglycerol--glycerol-3-phosphate 3-phosphatidyltransferase synthesizes phosphatidylglycerophosphate (PGP). Sixth, phosphatidylglycerophosphatase and protein-tyrosine phosphatase dephosphorylates PGP to form phosphatidylglycerol (PG). Last, cardiolipin synthase catalyzes the synthesis of cardiolipin by transferring a phosphatidyl group from a second CDP-diacylglycerol to PG. It requires a divalent metal cation cofactor. Newly synthesized cardiolipins undergo remodeling, a process carried out by the enzyme tafazzin. A mutated tafazzin gene disrupts this post-synthetic remodeling and causes Barth syndrome (BTHS), an X-linked human disease (PMID: 16973164). BTHS patients seem to lack acyl specificity and consequently, many potential cardiolipin species can exist (PMID: 16226238).

Reactions and transport
1. NADH + Dihydroxyacetone phosphate + Hydrogen Ion => NAD + Glycerol 3-phosphate; catalyst: Glycerol-3-phosphate dehydrogenase [NAD(+)], cytoplasmic (GPD1)
2. Isotridecanoyl-CoA + Glycerol 3-phosphate => Coenzyme A + LPA(i-13:0/0:0); catalyst: Glycerol-3-phosphate acyltransferase 1, mitochondrial (GPAM)
3. LPA(i-13:0/0:0) + Isotridecanoyl-CoA => Coenzyme A + PA(i-13:0/i-13:0); catalyst: 1-acyl-sn-glycerol-3-phosphate acyltransferase epsilon (AGPAT5)
4. Cytidine triphosphate + PA(i-13:0/i-13:0) => CDP-DG(i-13:0/i-13:0) + Pyrophosphate; catalyst: Phosphatidate cytidylyltransferase 2 (CDS2); EC 2.7.7.41
5. CDP-DG(i-13:0/i-13:0) + Glycerol 3-phosphate => Cytidine monophosphate + PGP(i-13:0/i-13:0); catalyst: CDP-diacylglycerol--glycerol-3-phosphate 3-phosphatidyltransferase, mitochondrial (PGS1); EC 2.7.8.5
6. Water + PGP(i-13:0/i-13:0) => Phosphate + PG(i-13:0/i-13:0); catalyst: Phosphatidylglycerophosphatase and protein-tyrosine phosphatase 1 (PTPMT1)
7. CDP-DG(i-15:0/a-21:0) + PG(i-13:0/i-13:0) => Cytidine monophosphate + CL(i-13:0/i-13:0/i-15:0/a-21:0); catalyst: Cardiolipin synthase (CRLS1)

Linked pathways
Glycolysis via Dihydroxyacetone phosphate

Proteins
Phosphatidate cytidylyltransferase 2 (CDS2, O95674); Cardiolipin synthase (CRLS1, Q9UJA2); CDP-diacylglycerol--glycerol-3-phosphate 3-phosphatidyltransferase, mitochondrial (PGS1, Q32NB8); Glycerol-3-phosphate acyltransferase 1, mitochondrial (GPAM, Q9HCL2); Glycerol-3-phosphate dehydrogenase [NAD(+)], cytoplasmic (GPD1, P21695); Phosphatidylglycerophosphatase and protein-tyrosine phosphatase 1 (PTPMT1, Q8WUK0); 1-acyl-sn-glycerol-3-phosphate acyltransferase epsilon (AGPAT5, Q9NUQ2)

Metabolites
CDP-DG(i-13:0/i-13:0); CDP-DG(i-15:0/a-21:0); CL(i-13:0/i-13:0/i-15:0/a-21:0); Coenzyme A; Cytidine monophosphate; Cytidine triphosphate; Dihydroxyacetone phosphate; Glycerol 3-phosphate; Hydrogen Ion; Isotridecanoyl-CoA; LPA(i-13:0/0:0); NAD; NADH; PA(i-13:0/i-13:0); PG(i-13:0/i-13:0); PGP(i-13:0/i-13:0); Phosphate; Pyrophosphate; Water

References
PMID 16678169, PMID 21173190, PMID 22409430, PMID 18238778, PMID 16460752, PMID 24549054, PMID 7772607, PMID 14702039, PMID 17974005